GCA_009680455.1 (dienerlab/2026_strain_course): Reactions with no subsystem (part 2 of 2)
Organism: an organism or community that the file does not name
355 reactions and 62 genes.

- H+ [extracellular space] + Riboflavin [extracellular space] => H+ [cytosol] + Riboflavin [cytosol]. riboflavin transport in via proton symport, no gene assigned.
- H2O [cytosol] + ATP [cytosol] + L-Alanine [extracellular space] => Phosphate [cytosol] + H+ [cytosol] + ADP [cytosol] + L-Alanine [cytosol]. L-alanine transport via ABC system (periplasm) (EC 3.6.3.22), encoded by WKRD01000002_1_260 or WKRD01000006_1_40.
- H+ [cytosol] + 2 Cl- [extracellular space] <=> H+ [extracellular space] + 2 Cl- [cytosol]. Chloride/proton antiport, no gene assigned.
- Phosphoenolpyruvate [cytosol] + D-Fructose [extracellular space] => Pyruvate [cytosol] + D-fructose-6-phosphate [cytosol]. Fructose transport via PEP:Pyr PTS (f6p generating) (periplasm), encoded by WKRD01000003_1_146 or WKRD01000003_1_148 or WKRD01000004_1_232 or WKRD01000007_1_13.
- H+ [extracellular space] + D-Galactonate [extracellular space] <=> H+ [cytosol] + D-Galactonate [cytosol]. D-galactonate transport via proton symport (periplasm), encoded by WKRD01000004_1_121.
- H2O [cytosol] + ATP [cytosol] + Hg2+ [cytosol] => Phosphate [cytosol] + H+ [cytosol] + ADP [cytosol] + Hg2+ [extracellular space]. Mercury (Hg+2) ABC transporter (periplasm), encoded by WKRD01000002_1_297 or WKRD01000002_1_327.
- H+ [extracellular space] + L-Idonate [extracellular space] <=> H+ [cytosol] + L-Idonate [cytosol]. L-idonate transport via proton symport, reversible (periplasm) (EC 3.6.3.-), encoded by WKRD01000004_1_141.
- H2O [cytosol] + ATP [cytosol] + Maltotetraose [extracellular space] => Phosphate [cytosol] + H+ [cytosol] + ADP [cytosol] + Maltotetraose [cytosol]. maltotetraose transport via ABC system (periplasm) (EC 3.6.3.18, 7.5.2.1), encoded by WKRD01000003_1_101 or WKRD01000006_1_31 or WKRD01000006_1_32 or WKRD01000008_1_154 or WKRD01000008_1_97.
- Maltose [extracellular space] + H+ [extracellular space] <=> H+ [cytosol] + Maltose [cytosol]. maltose transport in via proton symport, encoded by WKRD01000003_1_101 or WKRD01000008_1_154 or WKRD01000008_1_97.
- H2O [cytosol] + ATP [cytosol] + Pb [cytosol] => Phosphate [cytosol] + H+ [cytosol] + ADP [cytosol] + Pb [extracellular space]. Lead (Pb+2) ABC transporter, encoded by WKRD01000002_1_297 or WKRD01000002_1_327 or WKRD01000009_1_94.
- Na+ [extracellular space] + K+ [cytosol] <=> Na+ [cytosol] + K+ [extracellular space]. potassium sodium antiporter, encoded by WKRD01000006_1_165 or WKRD01000006_1_166.
- H2O [cytosol] + ATP [cytosol] + D-Arabinose [extracellular space] => Phosphate [cytosol] + H+ [cytosol] + ADP [cytosol] + D-Arabinose [cytosol]. L-arabinose transport via ABC system, encoded by WKRD01000008_1_97.
- H2O [cytosol] + ATP [cytosol] + L-Serine [extracellular space] => Phosphate [cytosol] + H+ [cytosol] + ADP [cytosol] + L-Serine [cytosol]. ATP phosphohydrolase (polar-amino-acid-importing) (EC 3.6.3.21), encoded by WKRD01000002_1_260 or WKRD01000006_1_40.
- H2O [cytosol] + ATP [cytosol] + Maltodextrin [extracellular space] => Phosphate [cytosol] + H+ [cytosol] + ADP [cytosol] + Maltodextrin [cytosol]. rxn11140, encoded by WKRD01000008_1_154 or WKRD01000008_1_97.
- PPi [cytosol] + 3 H+ [cytosol] => 3 H+ [extracellular space] + PPi [extracellular space]. phosphate ABC transporter permease protein, encoded by WKRD01000003_1_89.
- H+ [extracellular space] + L-Tyrosine [periplasm] <=> H+ [cytosol] + L-Tyrosine [cytosol]. transport of l-tyrosine [extraorganism-cytosol](secondary symport), encoded by WKRD01000001_1_238 or WKRD01000003_1_96.
- H+ [extracellular space] + L-Tyrosine [extracellular space] <=> H+ [cytosol] + L-Tyrosine [cytosol]. TYRt6 (EC 2.A.3.1.-), encoded by WKRD01000001_1_238 or WKRD01000003_1_96.
- L-Tyrosine [cytosol] + H+ [extracellular space] => H+ [cytosol] + L-Tyrosine [extracellular space]. L-tyrosine transport in via proton antiport (vacuolar), encoded by WKRD01000001_1_238 or WKRD01000003_1_96.
- Taurine [extracellular space] + H+ [extracellular space] <=> H+ [cytosol] + Taurine [cytosol]. Taurine transport via proton symport, encoded by WKRD01000004_1_121.
- 2 H+ [extracellular space] + Itaconate [extracellular space] <=> 2 H+ [cytosol] + Itaconate [cytosol]. Itaconate transport via proton symport, encoded by WKRD01000004_1_121.
- H+ [cytosol] + NADH [cytosol] + 2 Na+ [cytosol] + Ubiquinone-8 [cytosol] => NAD [cytosol] + 2 Na+ [extracellular space] + Ubiquinol-8 [cytosol]. NADH-Ubiquinone Oxidoreductase (Na+ translocating), encoded by WKRD01000001_1_370 or WKRD01000003_1_139 or WKRD01000003_1_313 or WKRD01000004_1_121 or WKRD01000004_1_40 or WKRD01000006_1_166 or WKRD01000007_1_188 or WKRD01000008_1_90 or WKRD01000009_1_22 or WKRD01000009_1_38.
- H2O [cytosol] + ATP [cytosol] + GABA [extracellular space] => Phosphate [cytosol] + H+ [cytosol] + ADP [cytosol] + GABA [cytosol]. 4-Aminobutyrate transport via ABC system, encoded by WKRD01000003_1_101 or WKRD01000008_1_97.
- H+ [extracellular space] + GABA [extracellular space] <=> H+ [cytosol] + GABA [cytosol]. Proline-specific permease, no gene assigned.
- H2O [cytosol] + ATP [cytosol] + D-Mannose [extracellular space] => Phosphate [cytosol] + H+ [cytosol] + ADP [cytosol] + D-Mannose [cytosol]. D-mannose transport via ABC system, encoded by WKRD01000003_1_101 or WKRD01000008_1_154 or WKRD01000008_1_97.
- H2O [cytosol] + ATP [cytosol] + D-Mannitol [extracellular space] => Phosphate [cytosol] + H+ [cytosol] + ADP [cytosol] + D-Mannitol [cytosol]. D-mannitol transport via ABC system, encoded by WKRD01000003_1_101 or WKRD01000008_1_154.
- H2O [cytosol] + ATP [cytosol] + Folate [extracellular space] => Phosphate [cytosol] + H+ [cytosol] + ADP [cytosol] + Folate [cytosol]. folate ABC transporter, encoded by WKRD01000001_1_89 or WKRD01000001_1_90.
- H2O [extracellular space] <=> H2O [cytosol]. H2Ot5, no gene assigned.
- CO2 [extracellular space] <=> CO2 [cytosol]. CO2 transporter via diffusion, no gene assigned.
- O2 [extracellular space] <=> O2 [cytosol]. O2 transport via diffusion, no gene assigned.
- H+ [extracellular space] + Acetate [extracellular space] <=> H+ [cytosol] + Acetate [cytosol]. acetate reversible transport via proton symport (EC 2.A.1.13.-), no gene assigned.
- H+ [extracellular space] + Propionate [extracellular space] <=> H+ [cytosol] + Propionate [cytosol]. propionate transp or t in via proton symp or t (EC 2.A.20.-.-), no gene assigned.
- Urea [extracellular space] <=> Urea [cytosol]. Urea transport via facilitate diffusion, no gene assigned.
- (R)-1,2-Propanediol [cytosol] <=> (R)-1,2-Propanediol [extracellular space]. (R)-Propane-1,2-diol transport via diffusion (extracellular to periplasm), no gene assigned.
- 1,2-Propanediol [cytosol] <=> 1,2-Propanediol [extracellular space]. (S)-Propane-1,2-diol transport via diffusion (extracellular to periplasm), no gene assigned.
- Acetaldehyde [cytosol] <=> Acetaldehyde [extracellular space]. acetaldehyde transport via diffusion (extracellular to periplasm), no gene assigned.
- HCN [cytosol] <=> HCN [extracellular space]. Cyanide transport via diffusion (extracellular to periplasm), no gene assigned.
- DMSO [cytosol] <=> DMSO [extracellular space]. Dimethyl sulfoxide transport via diffusion (extracellular to periplasm), no gene assigned.
- Methyl sulfide [cytosol] <=> Methyl sulfide [extracellular space]. Dimethyl sulfide transport via diffusion (extracellular to periplasm), no gene assigned.
- Ethanol [cytosol] <=> Ethanol [extracellular space]. ethanol transport via diffusion (extracellular to periplasm), no gene assigned.
- D-Glyceraldehyde [cytosol] <=> D-Glyceraldehyde [extracellular space]. Glyceraldehyde transport via diffusion (extracellular to periplasm), no gene assigned.
- H2O2 [cytosol] <=> H2O2 [extracellular space]. hydrogen peroxide transport via diffusion (external), no gene assigned.
- H+ [cytosol] + H2S [cytosol] <=> H+ [extracellular space] + H2S [extracellular space]. h2s transport (periplasm), no gene assigned.
- H2 [cytosol] <=> H2 [extracellular space]. hydrogen transport via diffusion (extracellular to periplasm), no gene assigned.
- indol [cytosol] <=> indol [extracellular space]. Indole transport via diffusion (extracellular to periplasm), no gene assigned.
- Molybdate [cytosol] <=> Molybdate [extracellular space]. molybdate transport via diffusion (extracellular to periplasm), no gene assigned.
- Nitrous oxide [cytosol] <=> Nitrous oxide [extracellular space]. nitrious oxide transport via diffusion (extracellular to periplasm), no gene assigned.
- NO [cytosol] <=> NO [extracellular space]. nitric oxide transport via diffusion (extracellular to periplasm), no gene assigned.
- Propanal [cytosol] <=> Propanal [extracellular space]. propanal transport via diffusion (extracellular to periplasm), no gene assigned.
- (CH3)3NO [cytosol] <=> (CH3)3NO [extracellular space]. Trimethylamine N-oxide transport via diffusion (extracellular to periplasm), no gene assigned.
- MTTL [extracellular space] <=> MTTL [cytosol]. Methanethiol Transport, no gene assigned.
- Methane [extracellular space] <=> Methane [cytosol]. Methane Transport, no gene assigned.
- H+ [extracellular space] + CO [cytosol] <=> H+ [cytosol] + CO [extracellular space]. CO transporter via diffusion, no gene assigned.
- Methanol [extracellular space] <=> Methanol [cytosol]. Methanol diffusion, no gene assigned.
- N2 [extracellular space] <=> N2 [cytosol]. Nitrogen exchange, diffusion, no gene assigned.
- hn [extracellular space] <=> hn [cytosol]. Ex16, no gene assigned.
- n-Butanol [cytosol] <=> n-Butanol [extracellular space]. TrnRxn_cpd03662, no gene assigned.
- Acetone [cytosol] <=> Acetone [extracellular space]. Acetone diffusion, no gene assigned.
- 1,3-Propanediol [cytosol] <=> 1,3-Propanediol [extracellular space]. rxn90023_c0, no gene assigned.
- Skatole [extracellular space] <=> Skatole [cytosol]. skatole diffusion, no gene assigned.
- ATP + Dephospho-CoA => H+ + ADP + CoA in the cytosol. ATP:dephospho-CoA 3'-phosphotransferase (EC 2.7.1.24), no gene assigned.
- H+ + H2CO3 <=> H2O + CO2 in the cytosol. carbonate hydro-lyase (carbon-dioxide-forming) (EC 4.2.1.1), no gene assigned.
- UTP + Glucose-1-phosphate <=> PPi + UDP-glucose in the cytosol. UTP:alpha-D-glucose-1-phosphate uridylyltransferase (EC 2.7.7.64, 2.7.7.9), no gene assigned.
- UDP-glucose + Monoglucosyl-1,2 distearoylglycerol <=> UDP + Diglucosyl-1,2 distearoylglycerol in the cytosol. stearoyl-UDP-glucosyltransferase (diglucosyl), no gene assigned.
- UDP-glucose + 1,2-Diacyl-sn-glycerol dioctadecanoyl <=> UDP + Monoglucosyl-1,2 distearoylglycerol in the cytosol. stearoyl-UDP-glucosyltransferase (monoglucosyl), no gene assigned.
- UDP-N-acetylglucosamine <=> UDP-N-acetyl-D-mannosamine in the cytosol. UDP-N-acetyl-D-glucosamine 2-epimerase (EC 5.1.3.14), no gene assigned.
- ATP + ribose-5-phosphate => H+ + AMP + PRPP in the cytosol. ATP:D-ribose-5-phosphate diphosphotransferase (EC 2.7.6.1), no gene assigned.
- NAD + CoA + 4MOP => CO2 + NADH + Isovaleryl-CoA in the cytosol. 4-methyl-2-oxopentanoate:NAD+ oxidoreductase (CoA-mehtylpropanoylating) (EC 1.2.1.25), no gene assigned.
- 17 H+ + 12 NADPH + 6 Malonyl-CoA + Isovaleryl-CoA => 5 H2O + 6 CO2 + 12 NADP + 7 CoA + fa11 in the cytosol. b-ketoacyl synthetase (Iso-C17:0), no gene assigned.
- NAD + CoA + 3MOP => CO2 + NADH + 2-Methylbutyryl-CoA in the cytosol. (S)-3-methyl-2-oxopentanoate:NAD+ 2-oxidoreductase (CoA-methylbutanoylating) (EC 1.2.1.25), no gene assigned.
- 17 H+ + 12 NADPH + 6 Malonyl-CoA + 2-Methylbutyryl-CoA => 5 H2O + 6 CO2 + 12 NADP + 7 CoA + fa12 in the cytosol. b-ketoacyl synthetase (Anteiso-C17:0), no gene assigned.
- H2O [cytosol] + ATP [cytosol] + Mn2+ [extracellular space] => Phosphate [cytosol] + H+ [cytosol] + ADP [cytosol] + Mn2+ [cytosol]. ABC-type manganese permease complex (EC 3.6.3.35, 3.A.1.15.-, 7.2.2.c), no gene assigned.
- H+ [extracellular space] + AMP [extracellular space] <=> H+ [cytosol] + AMP [cytosol]. AMP transport in/out via proton symport, no gene assigned.
- H+ [extracellular space] + Chorismate [extracellular space] <=> H+ [cytosol] + Chorismate [cytosol]. chorismate transport in/out via proton symport, no gene assigned.
- Chorismate <=> Isochorismate in the cytosol. Chorismate hydroxymutase (EC 5.4.4.2, 5.4.99.6), no gene assigned.
- H+ + 2-Oxoglutarate + Isochorismate => CO2 + Pyruvate + SHCHC in the cytosol. menaquinone biosynthesis protein-related (EC 2.2.1.9), no gene assigned.
- SHCHC => H2O + Succinylbenzoate in the cytosol. (1R,6R)-6-hydroxy-2-succinylcyclohexa-2,4-diene-1-carboxylate hydrolyase (2-succinylbenzoate-forming) (EC 4.2.1.113), no gene assigned.
- ATP + CoA + Succinylbenzoate => PPi + H+ + AMP + Succinylbenzoyl-CoA in the cytosol. O-Succinylbenzoate:CoA ligase (AMP-forming) (EC 6.2.1.26), no gene assigned.
- Succinylbenzoyl-CoA => CoA + 1-4-Dihydroxy-2-naphthoate in the cytosol. O-Succinylbenzoyl-CoA 1,4-dihydroxy-2-naphthoate-lyase (EC 4.1.3.36), no gene assigned.
- 1-4-Dihydroxy-2-naphthoate + Farnesylfarnesylgeraniol => PPi + CO2 + 2-Demethylmenaquinol 8 in the cytosol. 1,4-dihydroxy-2-naphthoate octaprenyltransferase (EC 2.5.1.74), no gene assigned.
- S-Adenosyl-L-methionine + 2-Demethylmenaquinol 8 => H+ + S-Adenosyl-homocysteine + Menaquinol 8 in the cytosol. S-adenosylmethione:2-demthylmenaquinole methyltransferase (menaquinone 8) (EC 2.1.1.163), no gene assigned.
- Chorismate => Prephenate in the cytosol. Chorismate pyruvatemutase (EC 5.4.99.5), no gene assigned.
- NAD + Prephenate => CO2 + NADH + p-hydroxyphenylpyruvate in the cytosol. Prephenate:NAD+ oxidoreductase(decarboxylating) (EC 1.3.1.12), no gene assigned.
- H+ [extracellular space] + L-Tryptophan [extracellular space] <=> H+ [cytosol] + L-Tryptophan [cytosol]. L-tryptophan transport in via proton symport (EC 2.A.3.1.-), no gene assigned.
- 1,2-Diacyl-sn-glycerol dioctadecanoyl [extracellular space] <=> 1,2-Diacyl-sn-glycerol dioctadecanoyl [cytosol]. 1,2 diacylglycerol transport via flipping (periplasm to cytoplasm, n-C18:0), no gene assigned.
- ATP + 1,2-Diacyl-sn-glycerol dioctadecanoyl => ADP + 1,2-dioctadecanoyl-sn-glycerol 3-phosphate in the cytosol. diacylglycerol kinase (n-C18:0) (EC 2.7.1.107), no gene assigned.
- CTP + 1,2-dioctadecanoyl-sn-glycerol 3-phosphate => PPi + H+ + CDP-1,2-dioctadecanoylglycerol in the cytosol. CDP-diacylglycerol synthetase (n-C18:0) (EC 2.7.7.41), no gene assigned.
- H2O [cytosol] + ATP [cytosol] + Mg [extracellular space] => Phosphate [cytosol] + H+ [cytosol] + ADP [cytosol] + Mg [cytosol]. Mg2+-importing ATPase (EC 3.6.3.2, 7.2.2.m), no gene assigned.
- 5 Isopentenyldiphosphate + Farnesyldiphosphate => 5 PPi + 5 H+ + Farnesylfarnesylgeraniol in the cytosol. (2E,6E)-farnesyl-diphosphate:isopentenyl-diphosphate farnesyltranstransferase (adding 5 isopentenyl units) (EC 2.5.1.90), no gene assigned.
- Na+ [extracellular space] + PAN [extracellular space] <=> Na+ [cytosol] + PAN [cytosol]. Pantothenate sodium symporter (periplasm), no gene assigned.
- CoA [extracellular space] <=> CoA [cytosol]. CoA transporter, no gene assigned.
- Na+ [extracellular space] + Thymidine [extracellular space] <=> Thymidine [cytosol] + Na+ [cytosol]. thymidine transport in via sodium symport, no gene assigned.
- ATP + Thymidine => H+ + ADP + dTMP in the cytosol. ATP:thymidine 5'-phosphotransferase (EC 2.7.1.145, 2.7.1.21), no gene assigned.
- H+ + ATP + dTMP <=> ADP + dTDP in the cytosol. ATP:dTMP phosphotransferase (EC 2.7.4.13, 2.7.4.12), no gene assigned.
- H+ [extracellular space] + Phenylalanine [extracellular space] <=> H+ [cytosol] + L-Phenylalanine [cytosol]. rxn11337, no gene assigned.
- H+ [extracellular space] + L-Phenylalanine [extracellular space] <=> H+ [cytosol] + L-Phenylalanine [cytosol]. PHEt6 (EC 2.A.3.1.-), no gene assigned.
- H+ [extracellular space] + GSH [extracellular space] <=> H+ [cytosol] + GSH [cytosol]. Glutathione transport via proton symport, no gene assigned.
- Protein dithiol + Oxidized glutathione <=> Protein disulfide + 2 GSH in the cytosol. Glutathione:protein-disulfide oxidoreductase (EC 1.8.4.2), no gene assigned.
- 2 GSH + glutaredoxin (oxidized) <=> glutaredoxin (reduced) + Oxidized glutathione in the cytosol. glutaredoxin reductase (EC 1.8.4.2), no gene assigned.
- 3-phosphoadenylylsulfate + glutaredoxin (reduced) => H+ + Sulfite + Adenosine 3-5-bisphosphate + glutaredoxin (oxidized) in the cytosol. phosphoadenylyl-sulfate reductase (glutaredoxin) (EC 1.8.4.8), no gene assigned.
- H+ [extracellular space] + CELB [extracellular space] <=> H+ [cytosol] + CELB [cytosol]. Cellobiose transport via proton symport, no gene assigned.
- ATP + alpha-D-Ribose 5-phosphate => H+ + AMP + PRPP in the cytosol. ATP:D-ribose-5-phosphate diphosphotransferase (EC 2.7.6.1), no gene assigned.
- H2O + NADP => Phosphate + NAD in the cytosol. NADP+ 2'-phosphohydrolase (EC 3.1.3.2, 3.1.3.1), no gene assigned.
- H2O + NAD + HYXN <=> H+ + NADH + XAN in the cytosol. hypoxanthine:NAD+ oxidoreductase (EC 1.17.1.4), no gene assigned.
- H+ [extracellular space] + XAN [extracellular space] <=> H+ [cytosol] + XAN [cytosol]. Xanthine ion-coupled transport (EC 2.A.40.-.-), no gene assigned.
- H2O + dAMP => Phosphate + Deoxyadenosine in the cytosol. 2'-Deoxyadenosine 5'-monophosphate phosphohydrolase (EC 3.1.3.5), no gene assigned.
- H2O + dUTP => PPi + 2 H+ + dUMP in the cytosol. dUTP nucleotidohydrolase (EC 3.6.1.23, 3.6.1.9), no gene assigned.
- H2O + dUMP => Phosphate + Deoxyuridine in the cytosol. 2'-Deoxyuridine 5'-monophosphate phosphohydrolase (EC 3.1.3.5), no gene assigned.
- H2O + AMP => Phosphate + Adenosine in the cytosol. Adenosine 5'-monophosphate phosphohydrolase (EC 3.1.3.5), no gene assigned.
- H+ [extracellular space] + Adenosine [extracellular space] <=> H+ [cytosol] + Adenosine [cytosol]. ADNt2r, no gene assigned.
- NAD + 3-Phosphoglycerate <=> H+ + NADH + 3-Phosphonooxypyruvate in the cytosol. 3-Phospho-D-glycerate:NAD+ 2-oxidoreductase (EC 1.1.1.95), no gene assigned.
- H2O + Nicotinamide ribonucleotide => Phosphate + N-Ribosylnicotinamide in the cytosol. Nicotinamide ribonucleotide phosphohydrolase (EC 3.1.3.5), no gene assigned.
- ATP + Shikimate => H+ + ADP + 3-phosphoshikimate in the cytosol. ATP:shikimate 3-phosphotransferase (EC 2.7.1.71), no gene assigned.
- NADP + Shikimate <=> H+ + NADPH + 3-Dehydroshikimate in the cytosol. Shikimate:NADP+ 3-oxidoreductase (EC 1.1.1.25), no gene assigned.
- H+ + Pretyrosine => H2O + CO2 + L-Phenylalanine in the cytosol. L-arogenate hydro-lyase (decarboxylating; L-phenylalanine-forming) (EC 4.2.1.51), no gene assigned.
- H+ + L-2-Amino-acetoacetate => CO2 + Aminoacetone in the cytosol. L-2-amino-3-oxobutanoate decarboxylation (spontaneous), no gene assigned.
- NAD [cytosol] + Cholate [extracellular space] <=> H+ [cytosol] + NADH [cytosol] + 3alpha,7alpha-Dihydroxy-12-oxo-5beta-cholanate [extracellular space]. 12-alpha hydroxysteroid dehydrogenase, NAD+ dependent (EC 1.1.1.176), no gene assigned.
- Carbamoylphosphate + N-Acetylornithine => Phosphate + H+ + N-Acetyl-L-citrulline in the cytosol. carbamoyl-phosphate:N2-acetyl-L-ornithine carbamoyltransferase (EC 2.1.3.9), no gene assigned.
- H+ [extracellular space] + L-Leucine [extracellular space] <=> H+ [cytosol] + L-Leucine [cytosol]. Branched chain amino acid:H+ symporter (Leucine), no gene assigned.
- 2 H+ [extracellular space] + 2-Oxoglutarate [extracellular space] <=> 2 H+ [cytosol] + 2-Oxoglutarate [cytosol]. Transport of a-ketoglutarate, extracellular (EC 2.A.1.6.-), no gene assigned.
- H+ + CoA + Homocitrate <=> H2O + 2-Oxoglutarate + Acetyl-CoA in the cytosol. acetyl-CoA:2-oxoglutarate C-acetyltransferase (thioester-hydrolysing, carboxymethyl forming) (EC 2.3.3.14), no gene assigned.
- H2O + Acetyl-CoA + Oxaloacetate => H+ + CoA + Citrate in the cytosol. acetyl-CoA:oxaloacetate C-acetyltransferase (thioester-hydrolysing) (EC 2.3.3.3, 2.3.3.16, 2.3.3.1), no gene assigned.
- H2O + NAD + 4-Hydroxyphenylacetaldehyde <=> 2 H+ + NADH + 4-Hydroxyphenylacetate in the cytosol. 4-Hydroxyphenylacetaldehyde:NAD+ oxidoreductase (EC 1.2.1.29), no gene assigned.
- H+ [extracellular space] + 4-Hydroxyphenylacetate [extracellular space] <=> H+ [cytosol] + 4-Hydroxyphenylacetate [cytosol]. ydroxyphenylacetate transport in via proton symporter, no gene assigned.
- H2O + NAD + 4-Guanidinobutanal <=> 2 H+ + NADH + 4-Guanidinobutanoate in the cytosol. 4-Guanidinobutanal:NAD+ 1-oxidoreductase (EC 1.2.1.54), no gene assigned.
- 2 H2O2 => 2 H2O + O2 in the cytosol. hydrogen-peroxide:hydrogen-peroxide oxidoreductase (EC 1.11.1.6, 1.11.1.21), no gene assigned.
- ADC => H+ + Pyruvate + ABEE in the cytosol. 4-amino-4-deoxychorismate pyruvate-lyase (EC 4.1.3.38), no gene assigned.
- NAD + CoA + 3-Oxo-2-methylpropanoate => CO2 + NADH + Propionyl-CoA in the cytosol. 2-Methyl-3-oxopropanoate:NAD+ oxidoreductase (CoA-propanoylating) (EC 1.2.1.27), no gene assigned.
- H2O + 6-phospho-D-glucono-1-5-lactone => H+ + 6-Phospho-D-gluconate in the cytosol. 6-Phospho-D-glucono-1,5-lactone lactonohydrolase (EC 3.1.1.31), no gene assigned.
- H2O + XMP => Phosphate + Xanthosine in the cytosol. Xanthosine 5'-phosphate phosphohydrolase (EC 3.1.3.5), no gene assigned.
- H+ [extracellular space] + Xanthosine [extracellular space] <=> H+ [cytosol] + Xanthosine [cytosol]. Xanthosine transport via proton symport, no gene assigned.
- Phosphoenolpyruvate [cytosol] + D-Mannitol [extracellular space] => Pyruvate [cytosol] + D-mannitol-1-phosphate [cytosol]. mannitol transport via PEP:Pyr PTS, no gene assigned.
- NAD + D-mannitol-1-phosphate <=> H+ + NADH + 6-O-phosphonato-beta-D-fructofuranose in the cytosol. D-Mannitol-1-phosphate:NAD+ 5-oxidoreductase (EC 1.1.1.140), no gene assigned.
- H+ [extracellular space] + L-Lactate [extracellular space] <=> H+ [cytosol] + L-Lactate [cytosol]. L-lactate reversible transport via proton symport, no gene assigned.
- H+ [extracellular space] + D-Lactate [extracellular space] <=> H+ [cytosol] + D-Lactate [cytosol]. D-lactate transport via proton symport (periplasm), no gene assigned.
- NAD + Homoisocitrate <=> H+ + NADH + Oxaloglutarate in the cytosol. (1R,2S)-1-hydroxybutane-1,2,4-tricarboxylate:NAD+ oxidoreductase (decarboxylating) (EC 1.1.1.87, 1.1.1.286), no gene assigned.
- H+ + Oxaloglutarate => CO2 + 2-Oxoadipate in the cytosol. (1R,2S)-1-hydroxybutane-1,2,4-tricarboxylate:NAD+ oxidoreductase (decarboxylating) (EC 1.1.1.87, 1.1.1.286), no gene assigned.
- H+ [extracellular space] + Inosine [extracellular space] <=> H+ [cytosol] + Inosine [cytosol]. INSt2r, no gene assigned.
- Na+ [extracellular space] + Cytidine [extracellular space] <=> Cytidine [cytosol] + Na+ [cytosol]. cytidine transport in via sodium symport, no gene assigned.
- H2O + H+ + Cytidine => NH3 + Uridine in the cytosol. Cytidine aminohydrolase (EC 3.5.4.5), no gene assigned.
- Homocitrate <=> H2O + cis-Homoaconitate in the cytosol. 2-Hydroxybutane-1,2,4-tricarboxylate hydro-lyase (EC 4.2.1.114), no gene assigned.
- Homoisocitrate <=> H2O + cis-Homoaconitate in the cytosol. Homoisocitrate hydro-lyase (EC 4.2.1.114), no gene assigned.
- H+ [extracellular space] + L-Rhamnose [extracellular space] <=> H+ [cytosol] + L-Rhamnose [cytosol]. L-rhamnose transport via proton symport, no gene assigned.
- H2O + ITP => PPi + 2 H+ + IMP in the cytosol. Inosine 5'-triphosphate pyrophosphohydrolase (EC 3.6.1.23, 3.6.1.9), no gene assigned.
- H+ + Indolepyruvate => CO2 + Indoleacetaldehyde in the cytosol. 3-(indol-3-yl)pyruvate carboxy-lyase [(2-indol-3-yl)acetaldehyde-forming] (EC 4.1.1.43), no gene assigned.
- H+ [extracellular space] + L-Fucose [extracellular space] <=> H+ [cytosol] + L-Fucose [cytosol]. L-fucose transport via proton symport, no gene assigned.
- H2O [cytosol] + ATP [cytosol] + 2-Fucosyllactose-e0 [extracellular space] => Phosphate [cytosol] + H+ [cytosol] + ADP [cytosol] + 2-Fucosyllactose-c0 [cytosol]. 2-Fucosyllactose ABC transporter, no gene assigned.
- H2O + 2-Fucosyllactose-c0 => LACT + L-Fucose in the cytosol. 1,2-alpha-L-fucosidase (HMO) (EC 3.2.1.63), no gene assigned.
- H2O2 + L-Ascorbate => 2 H2O + Dehydroascorbate in the cytosol. L-Ascorbate:hydrogen-peroxide oxidoreductase (EC 1.11.1.11), no gene assigned.
- H2O + Dihydrothymine <=> H+ + 3-Ureidoisobutyrate in the cytosol. 5,6-Dihydrothymine amidohydrolase (EC 3.5.2.2), no gene assigned.
- NAD + (S)-3-Sulfolactate <=> H+ + NADH + 3-Sulfopyruvate in the cytosol. (R)-2-Hydroxyacid:NAD+ oxidoreductase (EC 1.1.1.310), no gene assigned.
- H+ [extracellular space] + L-Isoleucine [extracellular space] <=> H+ [cytosol] + L-Isoleucine [cytosol]. Branched chain amino acid:H+ symporter (Isoleucine), no gene assigned.
- H2O + CMP => Phosphate + Cytidine in the cytosol. Cytidine-5'-monophosphate phosphohydrolase (EC 3.1.3.5), no gene assigned.
- GTP [cytosol] + H+ [extracellular space] => H+ [cytosol] + GTP [extracellular space]. TRANS-RXNAVI-26716.ce, no gene assigned.
- H2O [cytosol] + ATP [cytosol] + Heme [extracellular space] => Phosphate [cytosol] + H+ [cytosol] + ADP [cytosol] + Heme [cytosol]. Heme transport via ABC system, encoded by WKRD01000003_1_11 or WKRD01000006_1_47.
- H2O [cytosol] + ATP [cytosol] + Heme [cytosol] => Phosphate [cytosol] + H+ [cytosol] + ADP [cytosol] + Heme [extracellular space]. heme-transporting ATPase (EC 3.6.3.41), encoded by WKRD01000003_1_11 or WKRD01000006_1_47.
- H2O [cytosol] + ATP [cytosol] + Zn2+ [extracellular space] => Phosphate [cytosol] + H+ [cytosol] + ADP [cytosol] + Zn2+ [cytosol]. zinc transport via ABC system (EC 3.A.1.15.-, 7.2.2.s), encoded by WKRD01000002_1_297 or WKRD01000002_1_327 or WKRD01000004_1_300 or WKRD01000006_1_55 or WKRD01000008_1_112 or WKRD01000009_1_94.
- H2O [cytosol] + ATP [cytosol] + Zn2+ [cytosol] => Phosphate [cytosol] + H+ [cytosol] + ADP [cytosol] + Zn2+ [extracellular space]. Zn2+-exporting ATPase (EC 3.6.3.5, 7.2.2.j), encoded by WKRD01000002_1_297 or WKRD01000002_1_327 or WKRD01000004_1_300 or WKRD01000006_1_55 or WKRD01000008_1_112 or WKRD01000009_1_94.
- H2O [cytosol] + ATP [cytosol] + L-Lysine [extracellular space] => Phosphate [cytosol] + H+ [cytosol] + ADP [cytosol] + L-Lysine [cytosol]. ATP phosphohydrolase (polar-amino-acid-importing) (EC 3.6.3.21), encoded by WKRD01000002_1_260 or WKRD01000006_1_40.
- L-Lysine [cytosol] + H+ [extracellular space] => H+ [cytosol] + L-Lysine [extracellular space]. L-lysine transport out via proton antiport reversible, encoded by WKRD01000003_1_139.
- L-Lysine [extracellular space] + H+ [extracellular space] <=> H+ [cytosol] + L-Lysine [cytosol]. Lysine transporter, encoded by WKRD01000003_1_139.
- H2O [cytosol] + ATP [cytosol] + L-Arginine [extracellular space] => Phosphate [cytosol] + H+ [cytosol] + ADP [cytosol] + L-Arginine [cytosol]. ATP phosphohydrolase (polar-amino-acid-importing) (EC 3.6.3.21, 3.A.1.3.-), encoded by WKRD01000002_1_260 or WKRD01000006_1_40.
- L-Arginine [extracellular space] + H+ [extracellular space] <=> H+ [cytosol] + L-Arginine [cytosol]. Arginine symporter, no gene assigned.
- L-Arginine [cytosol] + H+ [extracellular space] => H+ [cytosol] + L-Arginine [extracellular space]. L-arginine transport out via proton antiport (cytoplasm to periplasm), no gene assigned.
- H2O [cytosol] + ATP [cytosol] + L-Glutamine [extracellular space] => Phosphate [cytosol] + H+ [cytosol] + ADP [cytosol] + L-Glutamine [cytosol]. ATP phosphohydrolase (polar-amino-acid-importing) (EC 3.6.3.21, 7.4.2.1), encoded by WKRD01000002_1_260 or WKRD01000006_1_40.
- L-Glutamine [extracellular space] + Na+ [extracellular space] <=> L-Glutamine [cytosol] + Na+ [cytosol]. Na+ Glutamine symporter, encoded by WKRD01000004_1_40 or WKRD01000009_1_38.
- L-Glutamine [extracellular space] + H+ [extracellular space] <=> H+ [cytosol] + L-Glutamine [cytosol]. L-glutamine reversible transport via proton symport, encoded by WKRD01000004_1_40 or WKRD01000009_1_38.
- L-Glutamine [cytosol] + H+ [extracellular space] => H+ [cytosol] + L-Glutamine [extracellular space]. L-glutamine transport in via proton antiport (vacuolar), encoded by WKRD01000004_1_40 or WKRD01000009_1_38.
- H2O [cytosol] + ATP [cytosol] + Ornithine [extracellular space] => Phosphate [cytosol] + H+ [cytosol] + ADP [cytosol] + Ornithine [cytosol]. ornithine transport via ABC system (EC 3.6.3.21), encoded by WKRD01000002_1_260 or WKRD01000006_1_40.
- Ornithine [extracellular space] + H+ [extracellular space] <=> H+ [cytosol] + Ornithine [cytosol]. Arginine permease, encoded by WKRD01000003_1_211.
- Ornithine [cytosol] + H+ [extracellular space] => H+ [cytosol] + Ornithine [extracellular space]. ornithine mitochondrial transport via proton antiport, encoded by WKRD01000003_1_211.
- H+ + Ornithine => CO2 + Putrescine in the cytosol. L-ornithine carboxy-lyase (putrescine-forming) (EC 4.1.1.17), no gene assigned.
- Putrescine [cytosol] + H+ [extracellular space] => H+ [cytosol] + Putrescine [extracellular space]. putrescine transport in via proton antiport, irreversible, no gene assigned.
- H2O [cytosol] + ATP [cytosol] + Putrescine [extracellular space] => Phosphate [cytosol] + H+ [cytosol] + ADP [cytosol] + Putrescine [cytosol]. putrescine transport via ABC system (EC 3.6.3.31), encoded by WKRD01000003_1_101 or WKRD01000008_1_154 or WKRD01000008_1_97.
- H2O [cytosol] + ATP [cytosol] + Co2+ [extracellular space] => Phosphate [cytosol] + H+ [cytosol] + ADP [cytosol] + Co2+ [cytosol]. Cobalt-ABC transport, encoded by WKRD01000002_1_109 or WKRD01000002_1_297 or WKRD01000002_1_327 or WKRD01000003_1_114 or WKRD01000003_1_115 or WKRD01000004_1_11 or WKRD01000006_1_153 or WKRD01000006_1_47 or WKRD01000009_1_94.
- H2O [cytosol] + ATP [cytosol] + Co2+ [cytosol] => Phosphate [cytosol] + H+ [cytosol] + ADP [cytosol] + Co2+ [extracellular space]. Cobalt (Co+2) ABC transporter (periplasm), encoded by WKRD01000002_1_109 or WKRD01000002_1_297 or WKRD01000002_1_327 or WKRD01000003_1_114 or WKRD01000003_1_115 or WKRD01000004_1_11 or WKRD01000006_1_153 or WKRD01000006_1_47 or WKRD01000009_1_94.
- H2O [cytosol] + ATP [cytosol] + L-Threonine [extracellular space] => Phosphate [cytosol] + H+ [cytosol] + ADP [cytosol] + L-Threonine [cytosol]. ATP phosphohydrolase (polar-amino-acid-importing) (EC 3.6.3.21), encoded by WKRD01000002_1_260 or WKRD01000006_1_40.
- L-Threonine [extracellular space] + H+ [extracellular space] <=> H+ [cytosol] + L-Threonine [cytosol]. THRt2, encoded by WKRD01000004_1_131.
- L-Threonine [cytosol] + H+ [extracellular space] => H+ [cytosol] + L-Threonine [extracellular space]. L-threonine efflux transport via proton antiport (periplasm), encoded by WKRD01000004_1_131.
- L-Threonine [extracellular space] + Na+ [extracellular space] <=> L-Threonine [cytosol] + Na+ [cytosol]. L-threonine  via sodium symport (periplasm), encoded by WKRD01000004_1_131.
- L-Threonine [cytosol] + H+ [extracellular space] <=> H+ [cytosol] + L-Threonine [periplasm]. transport of l-threonine [cytosol-extraorganism](secondary antiport), encoded by WKRD01000004_1_131.
- H2O [cytosol] + ATP [cytosol] + Ni2+ [extracellular space] => Phosphate [cytosol] + H+ [cytosol] + ADP [cytosol] + Ni2+ [cytosol]. nickel transport via ABC system (EC 3.6.3.24, 7.2.2.i), encoded by WKRD01000002_1_109 or WKRD01000002_1_297 or WKRD01000002_1_327 or WKRD01000003_1_114 or WKRD01000003_1_115 or WKRD01000004_1_11 or WKRD01000006_1_153 or WKRD01000006_1_47.
- H2O [cytosol] + ATP [cytosol] + Ni2+ [cytosol] => Phosphate [cytosol] + H+ [cytosol] + ADP [cytosol] + Ni2+ [extracellular space]. Nickle (Ni+2) ABC transporter (periplasm), encoded by WKRD01000002_1_109 or WKRD01000002_1_297 or WKRD01000002_1_327 or WKRD01000003_1_114 or WKRD01000003_1_115 or WKRD01000004_1_11 or WKRD01000006_1_153 or WKRD01000006_1_47.
- H2O [cytosol] + ATP [cytosol] + L-Cysteine [extracellular space] => Phosphate [cytosol] + H+ [cytosol] + ADP [cytosol] + L-Cysteine [cytosol]. ATP phosphohydrolase (polar-amino-acid-importing) (EC 3.6.3.21), encoded by WKRD01000002_1_260 or WKRD01000006_1_40.
- H2O [cytosol] + ATP [cytosol] + L-Cysteine [cytosol] => Phosphate [cytosol] + H+ [cytosol] + ADP [cytosol] + L-Cysteine [extracellular space]. L-cysteine export via ABC system (cytoplasm to periplasm), encoded by WKRD01000002_1_260 or WKRD01000006_1_40.
- H+ [extracellular space] + L-Asparagine [extracellular space] <=> H+ [cytosol] + L-Asparagine [cytosol]. L-asparagine transport in via proton symport, encoded by WKRD01000004_1_40 or WKRD01000009_1_38.
- L-Asparagine [cytosol] + H+ [extracellular space] => H+ [cytosol] + L-Asparagine [extracellular space]. L-asparagine transport in via proton antiport (vacuolar), encoded by WKRD01000004_1_40 or WKRD01000009_1_38.
- H2O [cytosol] + ATP [cytosol] + L-Asparagine [extracellular space] => Phosphate [cytosol] + H+ [cytosol] + ADP [cytosol] + L-Asparagine [cytosol]. L-asparagine transport via ABC system (periplasm) (EC 3.6.3.21), encoded by WKRD01000002_1_260 or WKRD01000006_1_40.
- H2O [cytosol] + ATP [cytosol] + Ca2+ [cytosol] => Phosphate [cytosol] + H+ [cytosol] + ADP [cytosol] + Ca2+ [extracellular space]. calcium efflux  via ABC system (EC 3.6.3.-, 3.6.3.8, 7.2.2.h), encoded by WKRD01000002_1_26 or WKRD01000002_1_297.
- H2O [cytosol] + ATP [cytosol] + Ca2+ [extracellular space] => Phosphate [cytosol] + H+ [cytosol] + ADP [cytosol] + Ca2+ [cytosol]. calcium transport via ABC system (EC 3.6.3.-), encoded by WKRD01000002_1_26 or WKRD01000002_1_297.
- H2O [cytosol] + ATP [cytosol] + Cd2+ [cytosol] => Phosphate [cytosol] + H+ [cytosol] + ADP [cytosol] + Cd2+ [extracellular space]. Cadmium-translocating P-type ATPase (EC 3.6.3.3, 3.6.3.46, 3.A.3.-.-), encoded by WKRD01000002_1_297 or WKRD01000002_1_327 or WKRD01000009_1_94.
- H2O [cytosol] + ATP [cytosol] + Cd2+ [extracellular space] => Phosphate [cytosol] + H+ [cytosol] + ADP [cytosol] + Cd2+ [cytosol]. cadmium transport in via ABC system, encoded by WKRD01000002_1_297 or WKRD01000002_1_327 or WKRD01000009_1_94.
- H2O [cytosol] + ATP [cytosol] + Cu2+ [cytosol] => Phosphate [cytosol] + H+ [cytosol] + ADP [cytosol] + Cu2+ [extracellular space]. Copper-transporting ATPase (EC 3.6.3.-, 3.6.3.4, 3.A.3.-.-), encoded by WKRD01000002_1_297 or WKRD01000002_1_327 or WKRD01000009_1_94.
- H2O [cytosol] + ATP [cytosol] + Cu2+ [extracellular space] => Phosphate [cytosol] + H+ [cytosol] + ADP [cytosol] + Cu2+ [cytosol]. Copper transport via ABC system, encoded by WKRD01000002_1_297 or WKRD01000002_1_327 or WKRD01000009_1_94.
- L-Methionine [cytosol] + H+ [extracellular space] => H+ [cytosol] + L-Methionine [extracellular space]. L-methionine transport out via proton antiport, encoded by WKRD01000002_1_305.
- H+ [extracellular space] + L-Methionine [extracellular space] <=> H+ [cytosol] + L-Methionine [cytosol]. L-methionine reversible transport via proton symport, encoded by WKRD01000002_1_305.